One subsystem of Path2Models BMID000000140857, a genome-scale metabolic model of Lactococcus lactis subsp. lactis (strain IL1403): 8 reactions and 10 genes.
The model assigns no subsystems; reactions are grouped by the KEGG pathway of their KEGG reaction, so a group may be only a fragment of its pathway. Arrows are two-way because the pipeline did not curate directions.

1. Thiamin hydrolase, EC 3.5.99.2
   H2O + Thiamine <-> H(+) + 4-amino-5-hydroxymethyl-2-methylpyrimidine + 5-(2-hydroxyethyl)-4-methylthiazole  (intracellular)
   Genes: L0228

2. ATP:4-amino-5-hydroxymethyl-2-methylpyrimidine 5-phosphotransferase, EC 2.7.1.49
   H(+) + ADP + 4-amino-2-methyl-5-phosphonatomethylpyrimidine(2-) <-> ATP + 4-amino-5-hydroxymethyl-2-methylpyrimidine  (intracellular)
   Genes: L0200

3. ATP:4-methyl-5-(2-hydroxyethyl)-thiazole 2-phosphotransferase, EC 2.7.1.50
   H(+) + ADP + 4-methyl-5-(2-phosphonatooxyethyl)thiazole(2-) <-> ATP + 5-(2-hydroxyethyl)-4-methylthiazole  (intracellular)
   Genes: L94809

4. L-cysteine:[ThiI] sulfurtransferase, EC 2.8.1.7
   L-cysteine zwitterion + [Enzyme]-cysteine <-> L-alanine zwitterion + [Enzyme]-S-sulfanylcysteine  (intracellular)
   Genes: L111126 or L122222 or L32195

5. R07461
   [Enzyme]-S-sulfanylcysteine + C15813 <-> C15814  (intracellular)
   Genes: L183112

6. ATP:4-amino-2-methyl-5-phosphomethylpyrimidine phosphotransferase, EC 2.7.4.7
   2-Methyl-4-amino-5-hydroxymethylpyrimidine diphosphate + ADP <-> ATP + 4-amino-2-methyl-5-phosphonatomethylpyrimidine(2-)  (intracellular)
   Genes: L0200

7. 2-methyl-4-amino-5-hydroxymethylpyrimidine-diphosphate:4-methyl-5-(2-phosphoethyl)-thiazole 2-methyl-4-aminopyridine-5-methenyltransferase, EC 2.5.1.3
   H(+) + 2-Methyl-4-amino-5-hydroxymethylpyrimidine diphosphate + 4-methyl-5-(2-phosphonatooxyethyl)thiazole(2-) <-> diphosphate(3-) + thiamine(1+) monophosphate(2-)  (intracellular)
   Genes: L0201

8. 1-Deoxy-D-xylulose-5-phosphate pyruvate-lyase (carboxylating), EC 2.2.1.7
   H(+) + pyruvate + D-glyceraldehyde 3-phosphate <-> CO(2) + 1-deoxy-D-xylulose 5-phosphate(2-)  (intracellular)
   Genes: L108911 or L123365

Genes: L0228, L183112, L111126, L122222, L32195, L94809, L0200, L0201, L108911, L123365

Subsystem: Thiamine metabolism